A KEGG organism pathway
Organism: Arcobacter suis (Prokaryotes > Bacteria > Campylobacterota > Arcobacter)
Derived from the reference map by orthology, which does not show that the pathway is active here.

Reaction sequence 1:
Step 1: Acetyl-[acyl-carrier protein] + Malonyl-[acyl-carrier protein] => Acetoacetyl-[acp]. Acetyl-[acyl-carrier protein] + Malonyl-[acyl-carrier protein] <=> Acetoacetyl-[acp] + CO2 + Acyl-carrier protein (R04355, EC 2.3.1.179). Catalysed by 3-oxoacyl-[acyl-carrier-protein] synthase II: fabF (ASUIS_2311).
Step 2: Acetoacetyl-[acp] => (3R)-3-Hydroxybutanoyl-[acyl-carrier protein]. (3R)-3-Hydroxybutanoyl-[acyl-carrier protein] + NADP+ <=> Acetoacetyl-[acp] + NADPH + H+ (R04533, EC 1.1.1.100). Catalysed by 3-oxoacyl-[acyl-carrier protein] reductase: ASUIS_1964, fabG (ASUIS_2309), ASUIS_2456.
Step 3: (3R)-3-Hydroxybutanoyl-[acyl-carrier protein] => But-2-enoyl-[acyl-carrier protein]. (3R)-3-Hydroxybutanoyl-[acyl-carrier protein] <=> But-2-enoyl-[acyl-carrier protein] + H2O (R04428, EC 4.2.1.59). Catalysed by 3-hydroxyacyl-[acyl-carrier-protein] dehydratase: fabZ (ASUIS_2513).
Step 4: But-2-enoyl-[acyl-carrier protein] => Butyryl-[acp]. Butyryl-[acp] + NAD+ <=> But-2-enoyl-[acyl-carrier protein] + NADH + H+ (R04429, EC 1.3.1.9). Catalysed by enoyl-[acyl-carrier protein] reductase I: fabI (ASUIS_2378). Alternatively: Butyryl-[acp] + NADP+ <=> But-2-enoyl-[acyl-carrier protein] + NADPH + H+ (R04430, EC 1.3.1.10). Catalysed by enoyl-[acyl-carrier protein] reductase I: fabI.
Step 5: Butyryl-[acp] + Malonyl-[acyl-carrier protein] => 3-Oxohexanoyl-[acp]. Butyryl-[acp] + Malonyl-[acyl-carrier protein] <=> 3-Oxohexanoyl-[acp] + CO2 + Acyl-carrier protein (R04952, EC 2.3.1.179). Catalysed by 3-oxoacyl-[acyl-carrier-protein] synthase II: fabF.
Step 6: 3-Oxohexanoyl-[acp] => (3R)-3-Hydroxyhexanoyl-[acyl-carrier protein]. (3R)-3-Hydroxyhexanoyl-[acyl-carrier protein] + NADP+ <=> 3-Oxohexanoyl-[acp] + NADPH + H+ (R04953, EC 1.1.1.100). Catalysed by 3-oxoacyl-[acyl-carrier protein] reductase: ASUIS_1964, fabG, ASUIS_2456.
Step 7: (3R)-3-Hydroxyhexanoyl-[acyl-carrier protein] => trans-Hex-2-enoyl-[acp]. (3R)-3-Hydroxyhexanoyl-[acyl-carrier protein] <=> trans-Hex-2-enoyl-[acp] + H2O (R04954, EC 4.2.1.59). Catalysed by 3-hydroxyacyl-[acyl-carrier-protein] dehydratase: fabZ.
Step 8: trans-Hex-2-enoyl-[acp] => Hexanoyl-[acp]. Hexanoyl-[acp] + NAD+ <=> trans-Hex-2-enoyl-[acp] + NADH + H+ (R04955, EC 1.3.1.9). Catalysed by enoyl-[acyl-carrier protein] reductase I: fabI. Alternatively: Hexanoyl-[acp] + NADP+ <=> trans-Hex-2-enoyl-[acp] + NADPH + H+ (R04956, EC 1.3.1.10). Catalysed by enoyl-[acyl-carrier protein] reductase I: fabI.
Step 9: Hexanoyl-[acp] + Malonyl-[acyl-carrier protein] => 3-Oxooctanoyl-[acp]. Hexanoyl-[acp] + Malonyl-[acyl-carrier protein] <=> 3-Oxooctanoyl-[acp] + CO2 + Acyl-carrier protein (R04957, EC 2.3.1.179). Catalysed by 3-oxoacyl-[acyl-carrier-protein] synthase II: fabF.
Step 10: 3-Oxooctanoyl-[acp] => (3R)-3-Hydroxyoctanoyl-[acyl-carrier protein]. (3R)-3-Hydroxyoctanoyl-[acyl-carrier protein] + NADP+ <=> 3-Oxooctanoyl-[acp] + NADPH + H+ (R04536, EC 1.1.1.100). Catalysed by 3-oxoacyl-[acyl-carrier protein] reductase: ASUIS_1964, fabG, ASUIS_2456.
Step 11: (3R)-3-Hydroxyoctanoyl-[acyl-carrier protein] => trans-Oct-2-enoyl-[acp]. (3R)-3-Hydroxyoctanoyl-[acyl-carrier protein] <=> trans-Oct-2-enoyl-[acp] + H2O (R04537, EC 4.2.1.59). Catalysed by 3-hydroxyacyl-[acyl-carrier-protein] dehydratase: fabZ.
Step 12: trans-Oct-2-enoyl-[acp] => Octanoyl-[acp]. Octanoyl-[acp] + NAD+ <=> trans-Oct-2-enoyl-[acp] + NADH + H+ (R04958, EC 1.3.1.9). Catalysed by enoyl-[acyl-carrier protein] reductase I: fabI. Alternatively: Octanoyl-[acp] + NADP+ <=> trans-Oct-2-enoyl-[acp] + NADPH + H+ (R04959, EC 1.3.1.10). Catalysed by enoyl-[acyl-carrier protein] reductase I: fabI.
Step 13: Octanoyl-[acp] + Malonyl-[acyl-carrier protein] => 3-Oxodecanoyl-[acp]. Octanoyl-[acp] + Malonyl-[acyl-carrier protein] <=> 3-Oxodecanoyl-[acp] + CO2 + Acyl-carrier protein (R04960, EC 2.3.1.179). Catalysed by 3-oxoacyl-[acyl-carrier-protein] synthase II: fabF.
Step 14: 3-Oxodecanoyl-[acp] => (3R)-3-Hydroxydecanoyl-[acyl-carrier protein]. (3R)-3-Hydroxydecanoyl-[acyl-carrier protein] + NADP+ <=> 3-Oxodecanoyl-[acp] + NADPH (R04534, EC 1.1.1.100). Catalysed by 3-oxoacyl-[acyl-carrier protein] reductase: ASUIS_1964, fabG, ASUIS_2456.
Step 15: (3R)-3-Hydroxydecanoyl-[acyl-carrier protein] => trans-Dec-2-enoyl-[acp]. (3R)-3-Hydroxydecanoyl-[acyl-carrier protein] <=> trans-Dec-2-enoyl-[acp] + H2O (R04535, EC 4.2.1.59). Catalysed by 3-hydroxyacyl-[acyl-carrier-protein] dehydratase: fabZ.
Step 16: trans-Dec-2-enoyl-[acp] => Decanoyl-[acp]. Decanoyl-[acp] + NAD+ <=> trans-Dec-2-enoyl-[acp] + NADH + H+ (R04961, EC 1.3.1.9). Catalysed by enoyl-[acyl-carrier protein] reductase I: fabI. Alternatively: Decanoyl-[acp] + NADP+ <=> trans-Dec-2-enoyl-[acp] + NADPH + H+ (R04962, EC 1.3.1.10). Catalysed by enoyl-[acyl-carrier protein] reductase I: fabI.
Step 17: Decanoyl-[acp] + Malonyl-[acyl-carrier protein] => 3-Oxododecanoyl-[acp]. Decanoyl-[acp] + Malonyl-[acyl-carrier protein] <=> 3-Oxododecanoyl-[acp] + CO2 + Acyl-carrier protein (R04963, EC 2.3.1.179). Catalysed by 3-oxoacyl-[acyl-carrier-protein] synthase II: fabF.
Step 18: 3-Oxododecanoyl-[acp] => (3R)-3-Hydroxydodecanoyl-[acyl-carrier protein]. (3R)-3-Hydroxydodecanoyl-[acyl-carrier protein] + NADP+ <=> 3-Oxododecanoyl-[acp] + NADPH + H+ (R04964, EC 1.1.1.100). Catalysed by 3-oxoacyl-[acyl-carrier protein] reductase: ASUIS_1964, fabG, ASUIS_2456.
Step 19: (3R)-3-Hydroxydodecanoyl-[acyl-carrier protein] => trans-Dodec-2-enoyl-[acp]. (3R)-3-Hydroxydodecanoyl-[acyl-carrier protein] <=> trans-Dodec-2-enoyl-[acp] + H2O (R04965, EC 4.2.1.59). Catalysed by 3-hydroxyacyl-[acyl-carrier-protein] dehydratase: fabZ.
Step 20: trans-Dodec-2-enoyl-[acp] => Dodecanoyl-[acyl-carrier protein]. Dodecanoyl-[acyl-carrier protein] + NAD+ <=> trans-Dodec-2-enoyl-[acp] + NADH + H+ (R04724, EC 1.3.1.9). Catalysed by enoyl-[acyl-carrier protein] reductase I: fabI. Alternatively: Dodecanoyl-[acyl-carrier protein] + NADP+ <=> trans-Dodec-2-enoyl-[acp] + NADPH + H+ (R04725, EC 1.3.1.10). Catalysed by enoyl-[acyl-carrier protein] reductase I: fabI.
Step 21: Dodecanoyl-[acyl-carrier protein] + Malonyl-[acyl-carrier protein] => 3-Oxotetradecanoyl-[acp]. Dodecanoyl-[acyl-carrier protein] + Malonyl-[acyl-carrier protein] <=> 3-Oxotetradecanoyl-[acp] + CO2 + Acyl-carrier protein (R04726, EC 2.3.1.179). Catalysed by 3-oxoacyl-[acyl-carrier-protein] synthase II: fabF.
Step 22: 3-Oxotetradecanoyl-[acp] => (3R)-3-Hydroxytetradecanoyl-[acyl-carrier protein]. (3R)-3-Hydroxytetradecanoyl-[acyl-carrier protein] + NADP+ <=> 3-Oxotetradecanoyl-[acp] + NADPH + H+ (R04566, EC 1.1.1.100). Catalysed by 3-oxoacyl-[acyl-carrier protein] reductase: ASUIS_1964, fabG, ASUIS_2456.
Step 23: (3R)-3-Hydroxytetradecanoyl-[acyl-carrier protein] => trans-Tetradec-2-enoyl-[acp]. (3R)-3-Hydroxytetradecanoyl-[acyl-carrier protein] <=> trans-Tetradec-2-enoyl-[acp] + H2O (R04568, EC 4.2.1.59). Catalysed by 3-hydroxyacyl-[acyl-carrier-protein] dehydratase: fabZ.
Step 24: trans-Tetradec-2-enoyl-[acp] => Tetradecanoyl-[acp]. Tetradecanoyl-[acp] + NAD+ <=> trans-Tetradec-2-enoyl-[acp] + NADH + H+ (R04966, EC 1.3.1.9). Catalysed by enoyl-[acyl-carrier protein] reductase I: fabI. Alternatively: Tetradecanoyl-[acp] + NADP+ <=> trans-Tetradec-2-enoyl-[acp] + NADPH + H+ (R04967, EC 1.3.1.10). Catalysed by enoyl-[acyl-carrier protein] reductase I: fabI.
Step 25: Tetradecanoyl-[acp] + Malonyl-[acyl-carrier protein] => 3-Oxohexadecanoyl-[acp]. Tetradecanoyl-[acp] + Malonyl-[acyl-carrier protein] <=> 3-Oxohexadecanoyl-[acp] + CO2 + Acyl-carrier protein (R04968, EC 2.3.1.179). Catalysed by 3-oxoacyl-[acyl-carrier-protein] synthase II: fabF.
Step 26: 3-Oxohexadecanoyl-[acp] => (3R)-3-Hydroxypalmitoyl-[acyl-carrier protein]. (3R)-3-Hydroxypalmitoyl-[acyl-carrier protein] + NADP+ <=> 3-Oxohexadecanoyl-[acp] + NADPH + H+ (R04543, EC 1.1.1.100). Catalysed by 3-oxoacyl-[acyl-carrier protein] reductase: ASUIS_1964, fabG, ASUIS_2456.
Step 27: (3R)-3-Hydroxypalmitoyl-[acyl-carrier protein] => trans-Hexadec-2-enoyl-[acp]. (3R)-3-Hydroxypalmitoyl-[acyl-carrier protein] <=> trans-Hexadec-2-enoyl-[acp] + H2O (R04544, EC 4.2.1.59). Catalysed by 3-hydroxyacyl-[acyl-carrier-protein] dehydratase: fabZ.
Step 28: trans-Hexadec-2-enoyl-[acp] => Hexadecanoyl-[acp]. Hexadecanoyl-[acp] + NAD+ <=> trans-Hexadec-2-enoyl-[acp] + NADH + H+ (R04969, EC 1.3.1.9). Catalysed by enoyl-[acyl-carrier protein] reductase I: fabI. Alternatively: Hexadecanoyl-[acp] + NADP+ <=> trans-Hexadec-2-enoyl-[acp] + NADPH + H+ (R04970, EC 1.3.1.10). Catalysed by enoyl-[acyl-carrier protein] reductase I: fabI.

Reaction sequence 2 (genes listed for only part of it):
Step 1: Palmitoyl-CoA => trans-Hexadec-2-enoyl-CoA. Palmitoyl-CoA + FAD <=> trans-Hexadec-2-enoyl-CoA + FADH2 (R01279, EC 1.3.99.-). Catalysed by acyl-CoA dehydrogenase: fadE (ASUIS_1052).
Step 2: trans-Hexadec-2-enoyl-CoA <=> (S)-3-Hydroxyhexadecanoyl-CoA. (S)-3-Hydroxyhexadecanoyl-CoA <=> trans-Hexadec-2-enoyl-CoA + H2O (R04738, EC 4.2.1.17). Catalysed by 3-hydroxyacyl-CoA dehydrogenase / enoyl-CoA hydratase / 3-hydroxybutyryl-CoA epimerase: fadJ (ASUIS_1053).
Step 3: (S)-3-Hydroxyhexadecanoyl-CoA <=> 3-Oxopalmitoyl-CoA. (S)-3-Hydroxyhexadecanoyl-CoA + NAD+ <=> 3-Oxopalmitoyl-CoA + NADH + H+ (R04737, EC 1.1.1.35). Catalysed by 3-hydroxyacyl-CoA dehydrogenase / enoyl-CoA hydratase / 3-hydroxybutyryl-CoA epimerase: fadJ.
Step 4: 3-Oxopalmitoyl-CoA <=> Tetradecanoyl-CoA + Acetyl-CoA. Tetradecanoyl-CoA + Acetyl-CoA <=> CoA + 3-Oxopalmitoyl-CoA (R03991, EC 2.3.1.16). Catalysed by acetyl-CoA acyltransferase: fadI (ASUIS_1054).
Step 5: Tetradecanoyl-CoA => trans-Tetradec-2-enoyl-CoA. Tetradecanoyl-CoA + FAD <=> trans-Tetradec-2-enoyl-CoA + FADH2 (R03990, EC 1.3.99.-). Catalysed by acyl-CoA dehydrogenase: fadE.
Step 6: trans-Tetradec-2-enoyl-CoA <=> (S)-3-Hydroxytetradecanoyl-CoA. (S)-3-Hydroxytetradecanoyl-CoA <=> trans-Tetradec-2-enoyl-CoA + H2O (R04740, EC 4.2.1.17). Catalysed by 3-hydroxyacyl-CoA dehydrogenase / enoyl-CoA hydratase / 3-hydroxybutyryl-CoA epimerase: fadJ.
Step 7: (S)-3-Hydroxytetradecanoyl-CoA <=> 3-Oxotetradecanoyl-CoA. (S)-3-Hydroxytetradecanoyl-CoA + NAD+ <=> 3-Oxotetradecanoyl-CoA + NADH (R04739, EC 1.1.1.35). Catalysed by 3-hydroxyacyl-CoA dehydrogenase / enoyl-CoA hydratase / 3-hydroxybutyryl-CoA epimerase: fadJ.
Step 8: 3-Oxotetradecanoyl-CoA <=> Lauroyl-CoA + Acetyl-CoA. Lauroyl-CoA + Acetyl-CoA <=> CoA + 3-Oxotetradecanoyl-CoA (R03858, EC 2.3.1.16). Catalysed by acetyl-CoA acyltransferase: fadI.
Step 9: Lauroyl-CoA => 2-trans-Dodecenoyl-CoA. Lauroyl-CoA + FAD <=> 2-trans-Dodecenoyl-CoA + FADH2 (R03857, EC 1.3.99.-). Catalysed by acyl-CoA dehydrogenase: fadE.
Step 10: 2-trans-Dodecenoyl-CoA <=> (S)-3-Hydroxydodecanoyl-CoA. (S)-3-Hydroxydodecanoyl-CoA <=> 2-trans-Dodecenoyl-CoA + H2O (R04170, EC 4.2.1.17). Catalysed by 3-hydroxyacyl-CoA dehydrogenase / enoyl-CoA hydratase / 3-hydroxybutyryl-CoA epimerase: fadJ.
Step 11: (S)-3-Hydroxydodecanoyl-CoA <=> 3-Oxododecanoyl-CoA. (S)-3-Hydroxydodecanoyl-CoA + NAD+ <=> 3-Oxododecanoyl-CoA + NADH + H+ (R04741, EC 1.1.1.35). Catalysed by 3-hydroxyacyl-CoA dehydrogenase / enoyl-CoA hydratase / 3-hydroxybutyryl-CoA epimerase: fadJ.
Step 12: 3-Oxododecanoyl-CoA <=> Decanoyl-CoA + Acetyl-CoA. Decanoyl-CoA + Acetyl-CoA <=> CoA + 3-Oxododecanoyl-CoA (R04742, EC 2.3.1.16). Catalysed by acetyl-CoA acyltransferase: fadI.
Step 13: Decanoyl-CoA => trans-Dec-2-enoyl-CoA. Decanoyl-CoA + FAD <=> trans-Dec-2-enoyl-CoA + FADH2 (R04754, EC 1.3.99.-). Catalysed by acyl-CoA dehydrogenase: fadE.
Step 14: trans-Dec-2-enoyl-CoA <=> (S)-Hydroxydecanoyl-CoA. (S)-Hydroxydecanoyl-CoA <=> trans-Dec-2-enoyl-CoA + H2O (R04744, EC 4.2.1.17). Catalysed by 3-hydroxyacyl-CoA dehydrogenase / enoyl-CoA hydratase / 3-hydroxybutyryl-CoA epimerase: fadJ.
Step 15: (S)-Hydroxydecanoyl-CoA <=> 3-Oxodecanoyl-CoA. Reaction R04743. No gene is listed for this step.
Step 16: 3-Oxodecanoyl-CoA <=> Octanoyl-CoA + Acetyl-CoA. Octanoyl-CoA + Acetyl-CoA <=> CoA + 3-Oxodecanoyl-CoA (R03778, EC 2.3.1.16). Catalysed by acetyl-CoA acyltransferase: fadI.
Step 17: Octanoyl-CoA => trans-Oct-2-enoyl-CoA. Octanoyl-CoA + FAD <=> trans-Oct-2-enoyl-CoA + FADH2 (R03777, EC 1.3.99.-). Catalysed by acyl-CoA dehydrogenase: fadE.
Step 18: trans-Oct-2-enoyl-CoA <=> (S)-3-Hydroxyoctanoyl-CoA. (S)-3-Hydroxyoctanoyl-CoA <=> trans-Oct-2-enoyl-CoA + H2O (R04746, EC 4.2.1.17). Catalysed by 3-hydroxyacyl-CoA dehydrogenase / enoyl-CoA hydratase / 3-hydroxybutyryl-CoA epimerase: fadJ.
Step 19: (S)-3-Hydroxyoctanoyl-CoA <=> 3-Oxooctanoyl-CoA. (S)-3-Hydroxyoctanoyl-CoA + NAD+ <=> 3-Oxooctanoyl-CoA + NADH + H+ (R04745, EC 1.1.1.35). Catalysed by 3-hydroxyacyl-CoA dehydrogenase / enoyl-CoA hydratase / 3-hydroxybutyryl-CoA epimerase: fadJ.
Step 20: 3-Oxooctanoyl-CoA <=> Hexanoyl-CoA + Acetyl-CoA. Hexanoyl-CoA + Acetyl-CoA <=> CoA + 3-Oxooctanoyl-CoA (R04747, EC 2.3.1.16). Catalysed by acetyl-CoA acyltransferase: fadI.
Step 21: Hexanoyl-CoA => trans-Hex-2-enoyl-CoA. Hexanoyl-CoA + FAD <=> trans-Hex-2-enoyl-CoA + FADH2 (R04751, EC 1.3.99.-). Catalysed by acyl-CoA dehydrogenase: fadE.
Step 22: trans-Hex-2-enoyl-CoA <=> (S)-Hydroxyhexanoyl-CoA. (S)-Hydroxyhexanoyl-CoA <=> trans-Hex-2-enoyl-CoA + H2O (R04749, EC 4.2.1.17). Catalysed by 3-hydroxyacyl-CoA dehydrogenase / enoyl-CoA hydratase / 3-hydroxybutyryl-CoA epimerase: fadJ.
Step 23: (S)-Hydroxyhexanoyl-CoA <=> 3-Oxohexanoyl-CoA. (S)-Hydroxyhexanoyl-CoA + NAD+ <=> 3-Oxohexanoyl-CoA + NADH + H+ (R04748, EC 1.1.1.35). Catalysed by 3-hydroxyacyl-CoA dehydrogenase / enoyl-CoA hydratase / 3-hydroxybutyryl-CoA epimerase: fadJ.
Step 24: 3-Oxohexanoyl-CoA <=> Butanoyl-CoA + Acetyl-CoA. Acetyl-CoA + Butanoyl-CoA <=> CoA + 3-Oxohexanoyl-CoA (R01177, EC 2.3.1.16, 2.3.1.9). Catalysed by acetyl-CoA C-acetyltransferase: fadI.
Step 25: Butanoyl-CoA <=> Crotonoyl-CoA. Butanoyl-CoA + FAD <=> FADH2 + Crotonoyl-CoA (R01175, EC 1.3.99.-). Catalysed by acyl-CoA dehydrogenase: fadE.
Step 26: Crotonoyl-CoA <=> (S)-3-Hydroxybutanoyl-CoA. (S)-3-Hydroxybutanoyl-CoA <=> Crotonoyl-CoA + H2O (R03026, EC 4.2.1.17). Catalysed by 3-hydroxyacyl-CoA dehydrogenase / enoyl-CoA hydratase / 3-hydroxybutyryl-CoA epimerase: fadJ.
Step 27: (S)-3-Hydroxybutanoyl-CoA <=> Acetoacetyl-CoA. (S)-3-Hydroxybutanoyl-CoA + NAD+ <=> Acetoacetyl-CoA + NADH + H+ (R01975, EC 1.1.1.35). Catalysed by 3-hydroxyacyl-CoA dehydrogenase / enoyl-CoA hydratase / 3-hydroxybutyryl-CoA epimerase: fadJ.
Step 28: Acetoacetyl-CoA <=> Acetyl-CoA. 2 Acetyl-CoA <=> CoA + Acetoacetyl-CoA (R00238, EC 2.3.1.16, 2.3.1.9). Catalysed by acetyl-CoA C-acetyltransferase: fadI.

Reaction sequence 3 (genes listed for only part of it):
Step 1: Acetyl-CoA => Malonyl-CoA. ATP + Acetyl-CoA + HCO3- <=> ADP + Orthophosphate + Malonyl-CoA (R00742, EC 6.4.1.2). Catalysed by acetyl-CoA carboxylase, biotin carboxylase subunit: accC (ASUIS_0087); acetyl-CoA carboxylase carboxyl transferase subunit alpha: accA (ASUIS_2312); acetyl-CoA carboxylase carboxyl transferase subunit beta: accD (ASUIS_0568); acetyl-CoA carboxylase biotin carboxyl carrier protein: accB (ASUIS_0086).
Step 2: Malonyl-CoA => Malonyl-[acyl-carrier protein]. Malonyl-CoA + Acyl-carrier protein <=> CoA + Malonyl-[acyl-carrier protein] (R01626, EC 2.3.1.39). Catalysed by [acyl-carrier-protein] S-malonyltransferase: fabD (ASUIS_1820).
Step 3: From the substrate of step 1: Acetyl-CoA => Acetyl-[acyl-carrier protein]. Reaction R01624. No gene is listed for this step.
Step 4: Acetyl-[acyl-carrier protein] + Malonyl-[acyl-carrier protein] => Acetoacetyl-[acp]. Reaction R04355 (fabF), as in step 1 of reaction sequence 1.
  Alternative to steps 3-4: Acetyl-CoA + Malonyl-[acyl-carrier protein] => Acetoacetyl-[acp]. Acetyl-CoA + Malonyl-[acyl-carrier protein] <=> Acetoacetyl-[acp] + CoA + CO2 (R10707, EC 2.3.1.180). Catalysed by 3-oxoacyl-[acyl-carrier-protein] synthase III: fabH (ASUIS_0342), ASUIS_2459, ASUIS_2467.

Further reactions:
  Hexadecanoic acid => Palmitoyl-CoA. ATP + Hexadecanoic acid + CoA <=> AMP + Palmitoyl-CoA + Diphosphate (R01280, EC 6.2.1.3). Catalysed by long-chain-fatty-acid---CoA ligase: fadD (ASUIS_1055).
  Hexadecanoyl-[acp] => 3-Oxostearoyl-[acp]. Hexadecanoyl-[acp] + Malonyl-[acyl-carrier protein] <=> 3-Oxostearoyl-[acp] + Acyl-carrier protein + CO2 (R07762, EC 2.3.1.179). Catalysed by 3-oxoacyl-[acyl-carrier-protein] synthase II: fabF.
  3-Oxostearoyl-[acp] => (3R)-3-Hydroxyoctadecanoyl-[acyl-carrier protein]. 3-Oxostearoyl-[acp] + NADPH + H+ <=> (3R)-3-Hydroxyoctadecanoyl-[acyl-carrier protein] + NADP+ (R07763, EC 1.1.1.100). Catalysed by 3-oxoacyl-[acyl-carrier protein] reductase: ASUIS_1964, fabG, ASUIS_2456.
  (3R)-3-Hydroxyoctadecanoyl-[acyl-carrier protein] => (2E)-Octadecenoyl-[acp]. (3R)-3-Hydroxyoctadecanoyl-[acyl-carrier protein] <=> (2E)-Octadecenoyl-[acp] + H2O (R07764, EC 2.3.1.-, 4.2.1.-). Catalysed by 3-hydroxyacyl-[acyl-carrier-protein] dehydratase: fabZ.
  (2E)-Octadecenoyl-[acp] => Octadecanoyl-[acyl-carrier protein]. (2E)-Octadecenoyl-[acp] + NADH + H+ <=> Octadecanoyl-[acyl-carrier protein] + NAD+ (R07765, EC 1.3.1.9). Catalysed by enoyl-[acyl-carrier protein] reductase I: fabI.

The pathway described above: Fatty acid metabolism - Arcobacter suis
KEGG pathway asui01212
Class: Pathway map

Modules complete in this genome:
  beta-Oxidation, acyl-CoA synthesis (M00086)
  Fatty acid biosynthesis, initiation (M00082)
  Fatty acid biosynthesis, elongation (M00083)
  beta-Oxidation (M00087)
